Pathway: Chloroalkane and chloroalkene degradation - Hydrogenophaga sp. RAC07
KEGG pathway hyr00625
Organism: Hydrogenophaga sp. RAC07 (Prokaryotes > Bacteria > Betaproteobacteria > Hydrogenophaga)
Genes are placed on KEGG's reference pathway by orthology. The organism may not use every step.
Only part of this genome's gene assignments is listed here.
Class: Metabolism > Xenobiotics biodegradation and metabolism

[Reactions]
* 1,2-Dichloroethane => 2-Chloroethanol. 1,2-Dichloroethane + H2O <=> 2-Chloroethanol + Hydrochloric acid (R05284, EC 3.8.1.5). Catalysed by haloalkane dehalogenase: dhlA (BSY239_1724).
* 2-Chloroethanol => Chloroacetaldehyde. 2-Chloroethanol + 2 Ferricytochrome c <=> Chloroacetaldehyde + 2 Ferrocytochrome c + 2 H+ (R05285, EC 1.1.2.8). Catalysed by alcohol dehydrogenase (cytochrome c): BSY239_1076.
* Chloroacetaldehyde => Chloroacetic acid. Chloroacetaldehyde + NAD+ + H2O <=> Chloroacetic acid + NADH + H+ (R05286, EC 1.2.1.3). Catalysed by aldehyde dehydrogenase (NAD+): BSY239_3360.
* Chloroacetic acid => Glycolate. Chloroacetic acid + H2O <=> Glycolate + Hydrochloric acid (R05287, EC 3.8.1.2, 3.8.1.3). Catalysed by 2-haloacid dehalogenase: dehII (BSY239_2990), dehII (BSY239_3805); haloacetate dehalogenase: BSY239_3731.
* trans-1,3-Dichloropropene => trans-3-Chloro-2-propene-1-ol. trans-1,3-Dichloropropene + H2O <=> trans-3-Chloro-2-propene-1-ol + Hydrochloric acid (R05367, EC 3.8.1.5). Catalysed by haloalkane dehalogenase: dhlA.
* trans-3-Chloro-2-propene-1-ol => trans-3-Chloroallyl aldehyde. trans-3-Chloro-2-propene-1-ol + NAD+ <=> trans-3-Chloroallyl aldehyde + NADH + H+ (R05233, EC 1.1.1.1). Catalysed by S-(hydroxymethyl)glutathione dehydrogenase / alcohol dehydrogenase: BSY239_2541; alcohol dehydrogenase, propanol-preferring: BSY239_2580.
* trans-3-Chloroallyl aldehyde => trans-3-Chloroacrylic acid. trans-3-Chloroallyl aldehyde + H2O <=> trans-3-Chloroacrylic acid + 2 H+ (R05237, EC 1.2.1.3). Catalysed by aldehyde dehydrogenase (NAD+): BSY239_3360.
* cis-1,3-Dichloropropene => cis-3-Chloro-2-propene-1-ol. cis-1,3-Dichloropropene + H2O <=> cis-3-Chloro-2-propene-1-ol + Hydrochloric acid (R05368, EC 3.8.1.5). Catalysed by haloalkane dehalogenase: dhlA.
* cis-3-Chloro-2-propene-1-ol => cis-3-Chloroallyl aldehyde. cis-3-Chloro-2-propene-1-ol + NAD+ <=> cis-3-Chloroallyl aldehyde + NADH + H+ (R05234, EC 1.1.1.1). Catalysed by S-(hydroxymethyl)glutathione dehydrogenase / alcohol dehydrogenase: BSY239_2541; alcohol dehydrogenase, propanol-preferring: BSY239_2580.
* cis-3-Chloroallyl aldehyde => cis-3-Chloroacrylic acid. cis-3-Chloroallyl aldehyde + H2O <=> cis-3-Chloroacrylic acid + 2 H+ (R05238, EC 1.2.1.3). Catalysed by aldehyde dehydrogenase (NAD+): BSY239_3360.
